Purine metabolism in Neorickettsia helminthoeca str. Oregon
Subsystem of KBase model GCF_000632985.1, a genome-scale metabolic model of Neorickettsia helminthoeca str. Oregon. It holds 25 reactions and 18 genes.
The model file names no subsystems; reactions are grouped by the subsystem or pathway that their identifiers have in BiGG, VMH, KEGG or MetaCyc, so a group may be only a fragment of its pathway.

1. ATP:AMP phosphotransferase, EC 2.7.4.3
   ATP + AMP + H+ <-> 2 ADP  (cytosol)
   Genes: NHE_RS01175

2. 1-(5-Phospho-D-ribosyl)-5-amino-4-imidazolecarboxylate carboxy-lyase, EC 4.1.1.21
   H+ + 5'-Phosphoribosyl-4-carboxy-5-aminoimidazole -> CO2 + AIR  (cytosol)
   Genes: (NHE_RS00930 and NHE_RS04150) or NHE_RS04150 or NHE_RS00930

3. 2-(Formamido)-N1-(5-phosphoribosyl)acetamidine cyclo-ligase (ADP-forming), EC 6.3.3.1
   ATP + 5'-Phosphoribosylformylglycinamidine <-> ADP + Phosphate + H+ + AIR  (cytosol)
   Genes: NHE_RS00125

4. rxn04457
   5-Hydroxy-2-oxo-4-ureido-2,5-dihydro-1H-imidazole-5-carboxylate -> CO2 + (R)-Allantoin  (cytosol)

5. 5-phosphoribosylamine:diphosphate phospho-alpha-D-ribosyltransferase (glutamate-amidating), EC 2.4.2.14
   H2O + L-Glutamine + PRPP -> PPi + L-Glutamate + H+ + 5-Phosphoribosylamine  (cytosol)
   Genes: NHE_RS00750

6. 5-Phospho-D-ribosylamine:glycine ligase (ADP-forming), EC 6.3.4.13
   ATP + Glycine + 5-Phosphoribosylamine -> ADP + Phosphate + H+ + GAR  (cytosol)
   Genes: NHE_RS03945

7. 10-Formyltetrahydrofolate:5'-phosphoribosylglycinamide formyltransferase, EC 2.1.2.2
   10-Formyltetrahydrofolate + GAR <-> H+ + Tetrahydrofolate + N-Formyl-GAR  (cytosol)
   Genes: NHE_RS01965

8. 10-Formyltetrahydrofolate:5'-phosphoribosyl-5-amino-4-imidazolecarboxamide formyltransferase, EC 2.1.2.3
   10-Formyltetrahydrofolate + AICAR <-> Tetrahydrofolate + FAICAR  (cytosol)
   Genes: NHE_RS00715

9. IMP 1,2-hydrolase (decyclizing), EC 2.1.2.3, 3.5.4.10
   H2O + IMP <-> FAICAR  (cytosol)
   Genes: NHE_RS00715

10. 5'-Phosphoribosylformylglycinamide:L-glutamine amido-ligase (ADP-forming), EC 6.3.5.3
   H2O + ATP + L-Glutamine + N-Formyl-GAR -> ADP + Phosphate + L-Glutamate + H+ + 5'-Phosphoribosylformylglycinamidine  (cytosol)
   Genes: NHE_RS01855 and NHE_RS03465

11. ATP:GDP phosphotransferase, EC 2.7.4.6
   ATP + GDP <-> ADP + GTP  (cytosol)
   Genes: NHE_RS02390

12. IMP:L-aspartate ligase (GDP-forming), EC 6.3.4.4
   GTP + L-Aspartate + IMP -> Phosphate + GDP + 2 H+ + Adenylosuccinate  (cytosol)
   Genes: NHE_RS00890

13. N6-(1,2-dicarboxyethyl)AMP AMP-lyase (fumarate-forming), EC 4.3.2.2
   Adenylosuccinate <-> AMP + Fumarate  (cytosol)
   Genes: NHE_RS00265

14. 1-(5'-Phosphoribosyl)-5-amino-4-(N-succinocarboxamide)-imidazole AMP-lyase, EC 4.3.2.2
   SAICAR <-> H+ + Fumarate + AICAR  (cytosol)
   Genes: NHE_RS00265

15. ATP:(d)GMP phosphotransferase, EC 2.7.4.12, 2.7.4.8
   ATP + H+ + dGMP <-> ADP + dGDP  (cytosol)
   Genes: NHE_RS03075

16. ATP:dGDP phosphotransferase, EC 2.7.4.6
   ATP + dGDP <-> ADP + dGTP  (cytosol)
   Genes: NHE_RS02390

17. 1-(5-Phosphoribosyl)-5-amino-4-carboxyimidazole:L-aspartate ligase (ADP-forming), EC 6.3.2.6
   ATP + L-Aspartate + 5'-Phosphoribosyl-4-carboxy-5-aminoimidazole -> ADP + Phosphate + H+ + SAICAR  (cytosol)
   Genes: NHE_RS03635

18. ATP:IDP phosphotransferase, EC 2.7.4.6
   ATP + IDP <-> ADP + ITP  (cytosol)
   Genes: NHE_RS02390

19. 2'-Deoxyadenosine 5'-diphosphate:oxidized-thioredoxin 2'-oxidoreductase, EC 1.17.4.1
   ADP + trdrd -> H2O + dADP + trdox  (cytosol)
   Genes: NHE_RS02190 or NHE_RS01720

20. ATP:dAMP phosphotransferase, EC 2.7.4.11, 2.7.4.3
   ATP + H+ + dAMP <-> ADP + dADP  (cytosol)
   Genes: NHE_RS01175

21. ATP:dADP phosphotransferase, EC 2.7.4.6
   ATP + dADP <-> ADP + dATP  (cytosol)
   Genes: NHE_RS02390

22. IMP:NAD+ oxidoreductase, EC 1.1.1.205
   H2O + NAD + IMP <-> NADH + H+ + XMP  (cytosol)
   Genes: NHE_RS02220

23. Xanthosine-5'-phosphate:L-glutamine amido-ligase (AMP-forming), EC 6.3.5.2
   H2O + ATP + L-Glutamine + XMP -> PPi + AMP + L-Glutamate + 3 H+ + GMP  (cytosol)

24. ATP:GMP phosphotransferase, EC 2.7.4.8
   ATP + H+ + GMP <-> ADP + GDP  (cytosol)
   Genes: NHE_RS03075

25. 2'-Deoxyguanosine 5'-diphosphate:oxidized-thioredoxin 2'-oxidoreductase, EC 1.17.4.1
   GDP + trdrd -> H2O + dGDP + trdox  (cytosol)
   Genes: NHE_RS02190 or NHE_RS01720